De Novo Triacylglycerol Biosynthesis TG(18:1(9Z)/22:6(4Z,7Z,10Z,13Z,16Z,19Z)/20:3(5Z,8Z,11Z)) (SMP0022551, PW023426)

Organism: Homo sapiens
Category: Metabolite Pathway / Metabolic

Summary
A triglyceride (TG, triacylglycerol, TAG, or triacylglyceride) is an ester derived from glycerol and three fatty acids. Triglycerides are the main constituents of body fat in humans and other animals, as well as vegetable fat. They are also present in the blood to enable the bidirectional transference of adipose fat and blood glucose from the liver, and are a major component of human skin oils. (Wikipedia) De novo biosynthesis of triglycerides is also known as the phosphatidic acid pathway, and it is mainly associated with the liver and adipose tissue. All membrane-localized enzymes are coloured dark green in the image. First, dihydroxyacetone phosphate (or glycerone phosphate) from glycolysis is used by the cytosolic enzyme glycerol-3-phosphate dehydrogenase [NAD(+)] to synthesize sn-glycerol 3-phosphate. Second, the mitochondrial outer membrane enzyme glycerol-3-phosphate acyltransferase esterifies an acyl-group to the sn-1 position of sn-glycerol 3-phosphate to form 1-acyl-sn-glycerol 3-phosphate (lysophosphatidic acid or LPA). The next three steps are localized to the endoplasmic reticulum membrane. The enzyme 1-acyl-sn-glycerol-3-phosphate acyltransferase converts LPA into phosphatidic acid (1,2-diacyl-sn-glycerol 3-phosphate) by esterifying an acyl-group to the sn-2 position of the glycerol backbone. Next, magnesium-dependent phosphatidate phosphatase catalyzes the conversion of phosphatidic acid into diacylglycerol. Last, the enzyme diacylglycerol O-acyltransferase synthesizes triacylglycerol from diacylglycerol and a fatty acyl-CoA.

Reactions and transport
1. NADH + Dihydroxyacetone phosphate + Hydrogen Ion => NAD + Glycerol 3-phosphate; catalyst: Glycerol-3-phosphate dehydrogenase [NAD(+)], cytoplasmic (GPD1)
2. Oleoyl-CoA + Glycerol 3-phosphate => Coenzyme A + LPA(18:1(9Z)/0:0); catalyst: Glycerol-3-phosphate acyltransferase 1, mitochondrial (GPAM)
3. Docosahexaenoyl-CoA + LPA(18:1(9Z)/0:0) => Coenzyme A + PA(18:1(9Z)/22:6(4Z,7Z,10Z,13Z,16Z,19Z)); catalyst: 1-acyl-sn-glycerol-3-phosphate acyltransferase alpha (AGPAT1)
4. Water + PA(18:1(9Z)/22:6(4Z,7Z,10Z,13Z,16Z,19Z)) => DG(18:1(9Z)/22:6(4Z,7Z,10Z,13Z,16Z,19Z)/0:0) + Phosphate; catalyst: Phosphatidate phosphatase LPIN1 (LPIN1)
5. DG(18:1(9Z)/22:6(4Z,7Z,10Z,13Z,16Z,19Z)/0:0) + Meadoyl-CoA => Coenzyme A + TG(18:1(9Z)/22:6(4Z,7Z,10Z,13Z,16Z,19Z)/20:3(5Z,8Z,11Z)); catalyst: Diacylglycerol O-acyltransferase 1 (DGAT1)

Linked pathways
Glycolysis via Dihydroxyacetone phosphate

Proteins
Glycerol-3-phosphate acyltransferase 1, mitochondrial (GPAM, Q9HCL2); Glycerol-3-phosphate dehydrogenase [NAD(+)], cytoplasmic (GPD1, P21695); 1-acyl-sn-glycerol-3-phosphate acyltransferase alpha (AGPAT1, Q99943); Diacylglycerol O-acyltransferase 1 (DGAT1, O75907); Phosphatidate phosphatase LPIN1 (LPIN1, Q14693)

Metabolites
Coenzyme A; DG(18:1(9Z)/22:6(4Z,7Z,10Z,13Z,16Z,19Z)/0:0); Dihydroxyacetone phosphate; Docosahexaenoyl-CoA; Glycerol 3-phosphate; Hydrogen Ion; LPA(18:1(9Z)/0:0); Meadoyl-CoA; NAD; NADH; Oleoyl-CoA; PA(18:1(9Z)/22:6(4Z,7Z,10Z,13Z,16Z,19Z)); Phosphate; TG(18:1(9Z)/22:6(4Z,7Z,10Z,13Z,16Z,19Z)/20:3(5Z,8Z,11Z)); Water

References
PMID 18238778, PMID 21873652, PMID 16214399, PMID 8944226, PMID 24549054, PMID 7772607, PMID 14702039, PMID 17974005